META-1 (Salb-GEM): 3-hydroxypropanoate cycle
Organism: Streptomyces albus J1074
10 reactions and 17 genes.

1. carbonic anhydrase;carbonate dehydratase;beta-carbonic anhydrase, EC 4.2.1.1
   hydrogencarbonate + H+ <=> CO2 + H2O  (system)
   Genes: AGI88880.1
   Evidence: PMID 2433278

2. malonic semialdehyde reductase;malonate semialdehyde reductase;3-hydroxypropionate:NADP+ oxidoreductase, EC 1.1.1.298
   3-oxopropanoate + NADPH + H+ => 3-hydroxypropanoate + NADP+  (system)
   Genes: AGI86415.1 or AGI89887.1 or AGI90285.1 or AGI90475.1 or AGI92234.1

3. 3-hydroxypropionyl-CoA dehydratase;D-specific acryloyl-CoA hydratase, EC 4.2.1.116
   3-hydroxypropanoyl-CoA <=> acryloyl-CoA + H2O  (system)
   Genes: AGI86687.1 or AGI91303.1

4. propionyl-CoA carboxylase;propionyl CoA carboxylase, EC 6.4.1.3
   ATP + hydrogencarbonate + propanoyl-CoA <=> ADP + (S)-methylmalonyl-CoA + H+ + phosphate  (system)
   Genes: AGI87667.1 or AGI90544.1

5. methylmalonyl-CoA epimerase;DL-methylmalonyl-CoA racemase;methylmalonyl CoA epimerase, EC 5.1.99.1
   (R)-methylmalonyl-CoA <=> (S)-methylmalonyl-CoA  (system)
   Genes: AGI87828.1

6. methylmalonyl-CoA mutase, EC 5.4.99.2
   (R)-methylmalonyl-CoA <=> succinyl-CoA  (system)
   Genes: AGI90193.1 or AGI90987.1 or AGI90988.1

7. succinyl CoA:L-malate CoA transferase, EC 2.8.3.22
   (S)-malate + succinyl-CoA <=> (S)-malyl-CoA + succinate  (system)
   Genes: AGI91168.1

8. (S)-malyl-CoA lyase;malyl coenzyme A lyase;malate synthase;L-malyl CoA lyase, EC 4.1.3.24
   (S)-malyl-CoA <=> acetyl-CoA + glyoxylate  (system)
   Genes: AGI86860.1

9. acetyl-CoA carboxyltransferase;acetyl-CoA carboxylase;acetyl-CoA carboxytransferase;acetyl/propionyl-coa carboxylase alpha chain;Biotin carboxylase;acetyl CoA carboxytransferase, EC 2.1.3.15
   acetyl-CoA + a [BCCP dimer]-N6-carboxybiotinyl-L-lysine => malonyl-CoA + a [BCCP dimer]-N6-biotinyl-L-lysine  (system)
   Genes: AGI87667.1 or AGI89017.1

10. biotin carboxylase;Biotin carboxylase, EC 6.3.4.14
   ATP + hydrogencarbonate + a [BCCP dimer]-N6-biotinyl-L-lysine => ADP + H+ + phosphate + a [BCCP dimer]-N6-carboxybiotinyl-L-lysine  (system)
   Genes: AGI87667.1